Lysine biosynthesis in Stenotrophomonas maltophilia
Subsystem of 40324.967 (emmamglass/ProbioticsAndWomensHealth), a genome-scale metabolic model of Stenotrophomonas maltophilia. It holds 10 reactions and 19 genes.
The model file names no subsystems; reactions are grouped by the subsystem or pathway that their identifiers have in BiGG, VMH, KEGG or MetaCyc, so a group may be only a fragment of its pathway.
Identifiers like smz:SMD_3477 are KEGG genes, often of other species, which seem to stand in for this genome's matching genes.

- N-Succinyl-L-2,6-diaminopimelate + 2-Oxoglutarate <=> N-Succinyl-L-2-amino-6-oxopimelate + L-Glutamate in the cytosol. N-Succinyl-L-2,6-Diaminoheptanedioate:2-Oxoglutarate Amino-Transferase (EC 2.6.1.17), encoded by smz:SMD_3477 or mdu:MDUV_14610.
- L-2-Aminoadipate + 2-Oxoglutarate <=> 2-Oxoadipate + L-Glutamate in the cytosol. 2-Aminoadipic Aminotransferase (EC 2.6.1.39), encoded by sti:Sthe_2225 or sus:Acid_0291 or kbs:EPA93_25850 or mas:Mahau_2250.
- tetrahydrodipicolinate + H2O + Succinyl-CoA <=> N-Succinyl-L-2-amino-6-oxopimelate + CoA in the cytosol. Succinyl-Coa:2,3,4,5-Tetrahydropyridine-2,6-Dicarboxylate N-Succinyltransferase (EC 2.3.1.117), encoded by buj:BurJV3_1265 or slau:SLA_1436.
- N-Succinyl-L-2,6-diaminopimelate + H2O <=> LL-2,6-Diaminopimelate + Succinate in the cytosol. N-Succinyl-LL-2,6-diaminoheptanedioate amidohydrolase (EC 3.5.1.18), encoded by sten:CCR98_06795 or tcb:TCARB_1585.
- LL-2,6-Diaminopimelate <=> meso-2,6-Diaminopimelate in the cytosol. DAPE (EC 5.1.1.7), encoded by sten:CCR98_18045.
- meso-2,6-Diaminopimelate + UDP-N-acetylmuramoyl-L-alanyl-D-glutamate + ATP => UDP-N-acetylmuramoyl-L-alanyl-D-gamma-glutamyl-meso-2-6-diaminopimelate + ADP + Phosphate + H+ in the cytosol. Udp-N-Acetylmuramoyl-L-Alanyl-D-Glutamate:(L)-Meso-2,6-Diaminoheptanedioate Gamma-Ligase (Adp-Forming) (EC 6.3.2.13), encoded by smur:BWP33_05770 or buj:BurJV3_0616.
- UDP-N-acetylmuramoyl-L-alanyl-D-gamma-glutamyl-meso-2-6-diaminopimelate + ATP + Ala-Ala <=> UDP-N-acetylmuramoyl-L-alanyl-D-glutamyl-6-carboxy-L-lysyl-D-alanyl- D-alanine + ADP + Phosphate + H+ in the cytosol. UDP-N-acetylmuramoyl-L-alanyl-D-glutamyl-meso-2,6-diaminopimeloyl-D-alanyl-D-alanine synthetase (EC 6.3.2.10, 6.3.2.15), encoded by hmo:HM1_1592 or sml:Smlt0752 or net:Neut_0908 or halk:CUU95_12670.
- H+ + meso-2,6-Diaminopimelate => L-Lysine + CO2 in the cytosol. DAP-decarboxylase (EC 4.1.1.20), encoded by sml:Smlt1168.
- NAD + tetrahydrodipicolinate <=> Dihydrodipicolinate + NADH + H+ in the cytosol. (S)-2,3,4,5-tetrahydropyridine-2,6-dicarboxylate:NAD(P)+ oxidoreductase (EC 1.3.1.26), encoded by sten:CCR98_09715.
- NADP + tetrahydrodipicolinate <=> NADPH + H+ + Dihydrodipicolinate in the cytosol. (S)-2,3,4,5-tetrahydropyridine-2,6-dicarboxylate:NAD(P)+ oxidoreductase (EC 1.3.1.26), encoded by sten:CCR98_09715.

Genes: smz:SMD_3477, mdu:MDUV_14610, hmo:HM1_1592, sml:Smlt0752, net:Neut_0908, halk:CUU95_12670, smur:BWP33_05770, buj:BurJV3_0616, buj:BurJV3_1265, slau:SLA_1436, sti:Sthe_2225, sus:Acid_0291, kbs:EPA93_25850, mas:Mahau_2250, sten:CCR98_06795, tcb:TCARB_1585, sten:CCR98_18045, sten:CCR98_09715, sml:Smlt1168